One subsystem of SRR9220364.asm1 (Gibbons-Lab/2021_microbiome_course_data), a genome-scale metabolic model of an organism or community that the file does not name: 82 reactions and 2 genes.
The model file names no subsystems; reactions are grouped by the subsystem or pathway that their identifiers have in BiGG, VMH, KEGG or MetaCyc, so a group may be only a fragment of its pathway.

- 3-Oxodecanoyl-CoA + H+ + Nicotinamide adenine dinucleotide phosphate - reduced <-> (R)-Hydroxydecanoyl-CoA + Nicotinamide adenine dinucleotide phosphate in the cytosol. 3R  3 Hydroxyacyl CoANADP oxidoreductase (EC 1.1.1.36), encoded by k141_9_317. MetaNetX MNXR104020.
- (R)-Hydroxydecanoyl-CoA + H2O -> 3 hydroxydecanoic acid + Coenzyme A + H+ in the cytosol. R hydroxy acyl CoA thioesterase  C100, encoded by k141_24_21.
- 3 oxo 4Z decenoyl CoA + H+ + Nicotinamide adenine dinucleotide phosphate - reduced <-> 3 Hydroxy 4Z decenoyl CoA + Nicotinamide adenine dinucleotide phosphate in the cytosol. 3R  3 Hydroxyacyl CoANADP oxidoreductase, encoded by k141_9_317.
- 3 Hydroxy 4Z decenoyl CoA <-> 2 trans 4 cis decadienoyl CoA + H2O in the cytosol. 3 hydroxyacyl Coa dehydratase   R  3 hydroxy  4Z  decenyl CoA, no gene assigned.
- 3 Hydroxy 4Z decenoyl CoA + H2O -> 3 Hydroxy 4Z decenic acid + Coenzyme A + H+ in the cytosol. R hydroxy phenyl acyl CoA thioesterase  C101, encoded by k141_24_21.
- 3 Hydroxy 4Z decenic acid + ATP + Coenzyme A -> 3 Hydroxy 4Z decenoyl CoA + AMP + Diphosphate in the cytosol. R 3 Hydroxyacid Acyl CoA Synthetase  C101, no gene assigned.
- 3-Oxododecanoyl-CoA + H+ + Nicotinamide adenine dinucleotide phosphate - reduced <-> (R)-3-Hydroxydodecanoyl-CoA + Nicotinamide adenine dinucleotide phosphate in the cytosol. R  Hydroxyacyl CoANADP oxidoreductase, encoded by k141_9_317. Rhea 45848, 45849; MetaNetX MNXR104021.
- (R)-3-Hydroxydodecanoyl-CoA + H2O -> 3 Hydroxydodecanoic acid + Coenzyme A + H+ in the cytosol. R hydroxy acyl CoA thioesterase  C120, encoded by k141_24_21.
- 3 Hydroxydodecanoic acid + ATP + Coenzyme A -> (R)-3-Hydroxydodecanoyl-CoA + AMP + Diphosphate in the cytosol. R 3 Hydroxyacid Acyl CoA Synthetase  C120, no gene assigned.
- 3 oxo 5Z dodedecenyl CoA + H+ + Nicotinamide adenine dinucleotide phosphate - reduced <-> (R)-Hydroxydodecanoyl-5-en-CoA + Nicotinamide adenine dinucleotide phosphate in the cytosol. R  Hydroxyacyl CoANADP oxidoreductase, encoded by k141_9_317.
- (R)-Hydroxydodecanoyl-5-en-CoA <-> Trans cis dodedeca 2 5 dienoyl CoA + H2O in the cytosol. 3 hydroxyacyl Coa dehydratase   3R  3 hydroxy  5Z  dodedecenyl CoA, no gene assigned.
- (R)-Hydroxydodecanoyl-5-en-CoA + H2O -> 3 Hydroxydodecanoic 5 en acid + Coenzyme A + H+ in the cytosol. R hydroxy acyl CoA thioesterase  C121, encoded by k141_24_21.
- 3 Hydroxydodecanoic 5 en acid + ATP + Coenzyme A -> (R)-Hydroxydodecanoyl-5-en-CoA + AMP + Diphosphate in the cytosol. R 3 Hydroxyacid Acyl CoA Synthetase  C121, no gene assigned.
- 3 oxo 6Z dodedecenyl CoA + H+ + Nicotinamide adenine dinucleotide phosphate - reduced <-> 3 hydroxy 6Z dodedecenyl CoA + Nicotinamide adenine dinucleotide phosphate in the cytosol. R  Hydroxyacyl CoANADP oxidoreductase, encoded by k141_9_317.
- 3 hydroxy 6Z dodedecenyl CoA <-> Trans cis dodedec 2 6 dienoyl CoA + H2O in the cytosol. 3 hydroxyacyl Coa dehydratase   R  3 hydroxy  6Z  dodedecenyl CoA, no gene assigned.
- 3 hydroxy 6Z dodedecenyl CoA + H2O -> 3 Hydroxydodecanoic 6 en acid + Coenzyme A + H+ in the cytosol. R hydroxy acyl CoA thioesterase  C121d6, encoded by k141_24_21.
- 3 Hydroxydodecanoic 6 en acid + ATP + Coenzyme A -> 3 hydroxy 6Z dodedecenyl CoA + AMP + Diphosphate in the cytosol. R 3 Hydroxyacid Acyl CoA Synthetase  C121d6, no gene assigned.
- 3-Oxotetradecanoyl-CoA + H+ + Nicotinamide adenine dinucleotide phosphate - reduced <-> (R)-3-hydroxytetradecanoyl-coa + Nicotinamide adenine dinucleotide phosphate in the cytosol. 3R  3 Hydroxyacyl CoANADP oxidoreductase (EC 1.1.1.36), encoded by k141_9_317. MetaNetX MNXR104022.
- (R)-3-hydroxytetradecanoyl-coa + H2O -> 3 Hydroxytetradecanoic acid + Coenzyme A + H+ in the cytosol. R hydroxy acyl CoA thioesterase  C140, encoded by k141_24_21.
- 3 oxo 5Z tetradecenyl CoA + H+ + Nicotinamide adenine dinucleotide phosphate - reduced <-> 3 hydroxy 5Z tetradecenyl CoA + Nicotinamide adenine dinucleotide phosphate in the cytosol. R  Hydroxyacyl CoANADP oxidoreductase, encoded by k141_9_317.
- 3 hydroxy 5Z tetradecenyl CoA <-> H2O + Trans cis tetradeca 2 5 dienoyl CoA in the cytosol. 3 hydroxyacyl Coa dehydratase   3R  3 hydroxy  5Z  tetradecenyl CoA, no gene assigned.
- 3 hydroxy 5Z tetradecenyl CoA + H2O -> 3 hydroxy 5Z tetradecenic acid + Coenzyme A + H+ in the cytosol. R hydroxy acyl CoA thioesterase  C141, encoded by k141_24_21.
- 3 hydroxy 5Z tetradecenic acid + ATP + Coenzyme A -> 3 hydroxy 5Z tetradecenyl CoA + AMP + Diphosphate in the cytosol. R 3 Hydroxyacid Acyl CoA Synthetase  C141, no gene assigned.
- 3 oxo 7Z tetradecenyl CoA + H+ + Nicotinamide adenine dinucleotide phosphate - reduced <-> (R)-3-hydroxy-cis-myristol-7-eoyl-CoA + Nicotinamide adenine dinucleotide phosphate in the cytosol. R  Hydroxyacyl CoANADP oxidoreductase, encoded by k141_9_317.
- (R)-3-hydroxy-cis-myristol-7-eoyl-CoA <-> H2O + Trans cis tetradeca 2 7 dienoyl CoA in the cytosol. 3 hydroxyacyl Coa dehydratase   3R  3 hydroxy  7Z  tetradecenyl CoA, no gene assigned.
- (R)-3-hydroxy-cis-myristol-7-eoyl-CoA + H2O -> 3 hydroxy cis myristol 7 en + Coenzyme A + H+ in the cytosol. R hydroxy acyl CoA thioesterase  C141, encoded by k141_24_21.
- 3 hydroxy cis myristol 7 en + ATP + Coenzyme A -> (R)-3-hydroxy-cis-myristol-7-eoyl-CoA + AMP + Diphosphate in the cytosol. R 3 Hydroxyacid Acyl CoA Synthetase  C141, no gene assigned.
- 3 oxo 5Z 8Z tetradec dienyl CoA + H+ + Nicotinamide adenine dinucleotide phosphate - reduced <-> 3 hydroxy 5Z 8Z tetradecedienyl CoA + Nicotinamide adenine dinucleotide phosphate in the cytosol. R  Hydroxyacyl CoANADP oxidoreductase, encoded by k141_9_317.
- 3 hydroxy 5Z 8Z tetradecedienyl CoA <-> H2O + Trans cis cis tetradec 2 5 8 trienoyl CoA in the cytosol. 3 hydroxyacyl Coa dehydratase   3R  3 hydroxy 5Z 8Z  tetradecedienyl CoA, no gene assigned.
- 3 hydroxy 5Z 8Z tetradecedienyl CoA + H2O -> 3 hydroxy 5Z 8Z tetradecedienic acid + Coenzyme A + H+ in the cytosol. R hydroxy acyl CoA thioesterase  C142, encoded by k141_24_21.
- 3 hydroxy 5Z 8Z tetradecedienic acid + ATP + Coenzyme A -> 3 hydroxy 5Z 8Z tetradecedienyl CoA + AMP + Diphosphate in the cytosol. R 3 Hydroxyacid Acyl CoA Synthetase  C142, no gene assigned.
- 3-Oxohexanoyl-CoA + H+ + Nicotinamide adenine dinucleotide phosphate - reduced <-> (R)-Hydroxyhexanoyl-CoA + Nicotinamide adenine dinucleotide phosphate in the cytosol. 3R  3 Hydroxyacyl CoANADP oxidoreductase (EC 1.1.1.36), encoded by k141_9_317. MetaNetX MNXR104023.
- (R)-Hydroxyhexanoyl-CoA + H2O -> 3 hydroxyhexanoic acid + Coenzyme A + H+ in the cytosol. R hydroxy acyl CoA thioesterase  C60, encoded by k141_24_21.
- 3 oxoheptanoyl CoA + H+ + Nicotinamide adenine dinucleotide phosphate - reduced <-> 3 Hydroxyheptanoyl CoA + Nicotinamide adenine dinucleotide phosphate in the cytosol. 3R  3 Hydroxyacyl CoANADP oxidoreductase, encoded by k141_9_317.
- 3 Hydroxyheptanoyl CoA <-> H2O + Hep 2 enoyl CoA in the cytosol. 3 hydroxyacyl Coa dehydratase   3R  3 hydroxyheptanoyl CoA, no gene assigned.
- 3 Hydroxyheptanoyl CoA + H2O -> 3 hydroxyheptanoic acid + Coenzyme A + H+ in the cytosol. R hydroxy acyl CoA thioesterase  C70, encoded by k141_24_21.
- 3 hydroxyheptanoic acid + ATP + Coenzyme A -> 3 Hydroxyheptanoyl CoA + AMP + Diphosphate in the cytosol. R 3 Hydroxyacid Acyl CoA Synthetase  C70, no gene assigned.
- 3-Oxooctanoyl-CoA + H+ + Nicotinamide adenine dinucleotide phosphate - reduced <-> (R)-Hydroxyoctanoyl-CoA + Nicotinamide adenine dinucleotide phosphate in the cytosol. 3R  3 Hydroxyacyl CoANADP oxidoreductase (EC 1.1.1.36), encoded by k141_9_317. MetaNetX MNXR104024.
- (R)-Hydroxyoctanoyl-CoA + H2O -> 3 hydroxyoctanoic acid + Coenzyme A + H+ in the cytosol. R hydroxy acyl CoA thioesterase  C80, encoded by k141_24_21.
- 3 hydroxyoctanoic acid + ATP + Coenzyme A -> (R)-Hydroxyoctanoyl-CoA + AMP + Diphosphate in the cytosol. R 3 Hydroxyacid Acyl CoA Synthetase  C80, no gene assigned.
- 3 Oxononanoyl CoA + H+ + Nicotinamide adenine dinucleotide phosphate - reduced <-> 3 Hydroxynonanoyl CoA + Nicotinamide adenine dinucleotide phosphate in the cytosol. 3R  3 Hydroxyacyl CoANADP oxidoreductase, encoded by k141_9_317.
- 3 Hydroxynonanoyl CoA <-> H2O + Nona 2 enoyl CoA in the cytosol. 3 hydroxyacyl Coa dehydratase   3R  3 hydroxynonanoyl CoA, no gene assigned.
- 3 Hydroxynonanoyl CoA + H2O -> 3 hydroxynonanoic acid + Coenzyme A + H+ in the cytosol. R hydroxy acyl CoA thioesterase  C90, encoded by k141_24_21.
- 3 hydroxynonanoic acid + ATP + Coenzyme A -> 3 Hydroxynonanoyl CoA + AMP + Diphosphate in the cytosol. R 3 Hydroxyacid Acyl CoA Synthetase  C90, no gene assigned.
- 3 Oxophenyldecanoyl CoA + H+ + Nicotinamide adenine dinucleotide phosphate - reduced <-> 3 Hydroxyphenyldecanoyl CoA + Nicotinamide adenine dinucleotide phosphate in the cytosol. R  Hydroxyacyl CoANADP oxidoreductase, encoded by k141_9_317.
- 3 Hydroxyphenyldecanoyl CoA <-> H2O + Phenyl deca 2 enoyl CoA in the cytosol. 3 hydroxyacyl Coa dehydratase   3R  3 hydroxyphenyldecanoyl CoA, no gene assigned.
- 3 Hydroxyphenyldecanoyl CoA + H2O -> 3 Hydroxy 10 phenyldecanoic acid + Coenzyme A + H+ in the cytosol. R hydroxy phenyl acyl CoA thioesterase  Phenyl C100, encoded by k141_24_21.
- 3 Hydroxy 10 phenyldecanoic acid + ATP + Coenzyme A -> 3 Hydroxyphenyldecanoyl CoA + AMP + Diphosphate in the cytosol. R 3 Hydroxyacid Acyl CoA Synthetase  Phenyl C100, no gene assigned.
- 3 Oxophenylbutanoyl CoA + H+ + Nicotinamide adenine dinucleotide phosphate - reduced <-> 3 Hydroxyphenylbutanoyl CoA + Nicotinamide adenine dinucleotide phosphate in the cytosol. R  Hydroxyacyl CoANADP oxidoreductase, encoded by k141_9_317.
- 3 Hydroxyphenylbutanoyl CoA <-> H2O + 4 Phenyl but 2 enoyl CoA in the cytosol. 3 hydroxyacyl Coa dehydratase   3R  3 hydroxyphenylbutanoyl CoA, no gene assigned.
- 3 Hydroxyphenylbutanoyl CoA + H2O -> 3 Hydroxyphenylbutanoic acid + Coenzyme A + H+ in the cytosol. R hydroxy phenyl acyl CoA thioesterase  Phenyl C40, encoded by k141_24_21.
- 3 Hydroxyphenylbutanoic acid + ATP + Coenzyme A -> 3 Hydroxyphenylbutanoyl CoA + AMP + Diphosphate in the cytosol. R 3 Hydroxyacid Acyl CoA Synthetase  Phenyl C40, no gene assigned.
- 3 Oxophenylpentanoyl CoA + H+ + Nicotinamide adenine dinucleotide phosphate - reduced <-> 3 Hydroxyphenylpentanoyl CoA + Nicotinamide adenine dinucleotide phosphate in the cytosol. R  Hydroxyacyl CoANADP oxidoreductase, encoded by k141_9_317.
- 3 Hydroxyphenylpentanoyl CoA <-> H2O + Phenyl pent 2 enoyl CoA in the cytosol. 3 hydroxyacyl Coa dehydratase   3R  3 hydroxyphenylpentanoyl CoA, no gene assigned.
- 3 Hydroxyphenylpentanoyl CoA + H2O -> 3 Hydroxy 5 phenylpentanoic acic + Coenzyme A + H+ in the cytosol. R hydroxy phenyl acyl CoA thioesterase  Phenyl C50, encoded by k141_24_21.
- 3 Hydroxy 5 phenylpentanoic acic + ATP + Coenzyme A -> 3 Hydroxyphenylpentanoyl CoA + AMP + Diphosphate in the cytosol. R 3 Hydroxyacid Acyl CoA Synthetase  Phenyl C50, no gene assigned.
- 3 Oxophenylhexanoyl CoA + H+ + Nicotinamide adenine dinucleotide phosphate - reduced <-> 3 Hydroxyphenylhexanoyl CoA + Nicotinamide adenine dinucleotide phosphate in the cytosol. R  Hydroxyacyl CoANADP oxidoreductase, encoded by k141_9_317.
- 3 Hydroxyphenylhexanoyl CoA <-> H2O + Phenyl hexa 2 enoyl CoA in the cytosol. 3 hydroxyacyl Coa dehydratase   3R  3 hydroxyphenylhexanoyl CoA, no gene assigned.
- 3 Hydroxyphenylhexanoyl CoA + H2O -> 3 Hydroxy 6 phenylhexanoic acid + Coenzyme A + H+ in the cytosol. R hydroxy phenyl acyl CoA thioesterase  Phenyl C60, encoded by k141_24_21.
- 3 Hydroxy 6 phenylhexanoic acid + ATP + Coenzyme A -> 3 Hydroxyphenylhexanoyl CoA + AMP + Diphosphate in the cytosol. R 3 Hydroxyacid Acyl CoA Synthetase  Phenyl C60, no gene assigned.
- 3 Oxophenylheptanoyl CoA + H+ + Nicotinamide adenine dinucleotide phosphate - reduced <-> 3 Hydroxyphenylheptanoyl CoA + Nicotinamide adenine dinucleotide phosphate in the cytosol. R  Hydroxyacyl CoANADP oxidoreductase, encoded by k141_9_317.
- 3 Hydroxyphenylheptanoyl CoA <-> H2O + Phenyl hepta 2 enoyl CoA in the cytosol. 3 hydroxyacyl Coa dehydratase   3R  3 hydroxyphenylheptanoyl CoA, no gene assigned.
- 3 Hydroxyphenylheptanoyl CoA + H2O -> 3 Hydroxy 7 phenylheptanoic acid + Coenzyme A + H+ in the cytosol. R hydroxy phenyl acyl CoA thioesterase  Phenyl C70, encoded by k141_24_21.
- 3 Hydroxy 7 phenylheptanoic acid + ATP + Coenzyme A -> 3 Hydroxyphenylheptanoyl CoA + AMP + Diphosphate in the cytosol. R 3 Hydroxyacid Acyl CoA Synthetase  Phenyl C70, no gene assigned.
- 3 Oxophenyloctanoyl CoA + H+ + Nicotinamide adenine dinucleotide phosphate - reduced <-> 3 Hydroxyphenyloctanoyl CoA + Nicotinamide adenine dinucleotide phosphate in the cytosol. R  Hydroxyacyl CoANADP oxidoreductase, encoded by k141_9_317.
- 3 Hydroxyphenyloctanoyl CoA <-> H2O + Phenyl octa 2 enoyl CoA in the cytosol. 3 hydroxyacyl Coa dehydratase   3R  3 hydroxyphenyloctanoyl CoA, no gene assigned.
- 3 Hydroxyphenyloctanoyl CoA + H2O -> 3 Hydroxy 8 phenyloctanoic acid + Coenzyme A + H+ in the cytosol. R hydroxy phenyl acyl CoA thioesterase  Phenyl C80, encoded by k141_24_21.
- 3 Hydroxy 8 phenyloctanoic acid + ATP + Coenzyme A -> 3 Hydroxyphenyloctanoyl CoA + AMP + Diphosphate in the cytosol. R 3 Hydroxyacid Acyl CoA Synthetase  Phenyl C80, no gene assigned.
- 3 Oxophenylnonanoyl CoA + H+ + Nicotinamide adenine dinucleotide phosphate - reduced <-> 3 Hydroxyphenylnonanoyl CoA + Nicotinamide adenine dinucleotide phosphate in the cytosol. R  Hydroxyacyl CoANADP oxidoreductase, encoded by k141_9_317.
- 3 Hydroxyphenylnonanoyl CoA <-> H2O + Phenyl nona 2 enoyl CoA in the cytosol. 3 hydroxyacyl Coa dehydratase   3R  3 hydroxyphenylnonanoyl CoA, no gene assigned.
- 3 Hydroxyphenylnonanoyl CoA + H2O -> 3 Hydroxy 9 phenylnonanoic acid + Coenzyme A + H+ in the cytosol. R hydroxy phenyl acyl CoA thioesterase  Phenyl C90, encoded by k141_24_21.
- 3 Hydroxy 9 phenylnonanoic acid + ATP + Coenzyme A -> 3 Hydroxyphenylnonanoyl CoA + AMP + Diphosphate in the cytosol. R 3 Hydroxyacid Acyl CoA Synthetase  Phenyl C90, no gene assigned.
- 3 Oxo 6 acetylthiohexanoyl CoA + H+ + Nicotinamide adenine dinucleotide phosphate - reduced <-> 3 Hydroxy 6 acetylthiohexanoyl CoA + Nicotinamide adenine dinucleotide phosphate in the cytosol. R  Hydroxyacyl CoANADP oxidoreductase, encoded by k141_9_317.
- 3 Hydroxy 6 acetylthiohexanoyl CoA <-> 6 acetylthiohex 2 enoyl CoA + H2O in the cytosol. 3 hydroxyacyl Coa dehydratase   3R  3 hydroxy 6 acetylthiohexanoyl CoA, no gene assigned.
- 3 Hydroxy 6 acetylthiohexanoyl CoA + H2O -> 3 Hydroxy 6acetylthiohexanoic acid + Coenzyme A + H+ in the cytosol. R hydroxy acetylthio acyl CoA thioesterase  Acetylthio C60, encoded by k141_24_21.
- 3 Hydroxy 6acetylthiohexanoic acid + ATP + Coenzyme A -> 3 Hydroxy 6 acetylthiohexanoyl CoA + AMP + Diphosphate in the cytosol. R 3 Hydroxyacid Acyl CoA Synthetase  Acetylthio C60, no gene assigned.
- 3 Hydroxyhexadecanoic acid + ATP + Coenzyme A -> 3 Hydroxyhexadecanoyl CoA + AMP + Diphosphate in the cytosol. R 3 Hydroxyacid Acyl CoA Synthetase  C160, no gene assigned.
- 3 Hydroxyhexadecanoyl CoA + H2O -> 3 Hydroxyhexadecanoic acid + Coenzyme A + H+ in the cytosol. R hydroxy acyl CoA thioesterase  C160, encoded by k141_24_21.
- 3 Hydroxypentanoic acid + ATP + Coenzyme A -> 3 Hydroxpypentoyl CoA + AMP + Diphosphate in the cytosol. R 3 Hydroxyacid Acyl CoA Synthetase  C50, no gene assigned.
- 3 Hydroxpypentoyl CoA + H2O -> 3 Hydroxypentanoic acid + Coenzyme A + H+ in the cytosol. R hydroxy acyl CoA thioesterase  C50, encoded by k141_24_21.
- 3 Hydroxy 4 acetylthiobutanoic acid + ATP + Coenzyme A -> 3 Hydroxy 4 acetylthiobutanyl CoA + AMP + Diphosphate in the cytosol. R 3 Hydroxyacid Acyl CoA Synthetase  Acetylthio C40, no gene assigned.
- 3 Hydroxy 4 acetylthiobutanyl CoA + H2O -> 3 Hydroxy 4 acetylthiobutanoic acid + Coenzyme A + H+ in the cytosol. R hydroxy acetylthio acyl CoA thioesterase  Acetylthio C40, encoded by k141_24_21.

Subsystem: PHAs Metabolism